Pathway: Two-component system - Candidatus Karelsulcia muelleri PSPU
KEGG pathway smup02020
Organism: Candidatus Karelsulcia muelleri PSPU (Prokaryotes > Bacteria > Bacteroidota > Karelsulcia)
Projected from a reference pathway through KEGG orthologs, so not all of it need apply to this organism.
Class: Environmental Information Processing > Signal transduction

Two-component signal transduction systems enable bacteria to sense, respond, and adapt to changes in their environment or in their intracellular state. Each two-component system consists of a sensor protein-histidine kinase (HK) and a response regulator (RR). In the prototypical two-component pathway, the sensor HK phosphorylates its own conserved His residue in response to a signal(s) in the environment. Subsequently, the phosphoryl group of HK is transferred onto a specific Asp residue on the RR. The activated RR can then effect changes in cellular physiology, often by regulating gene expression. Two-component pathways thus often enable cells to sense and respond to stimuli by inducing changes in transcription.

Genes:
SMPSPU_163: bifunctional cbb3-type cytochrome c oxidase ccoN subunit/ccoO subunit [K15862; EC 7.1.1.9]
ccoP (SMPSPU_162): cytochrome c oxidase, cbb3-type, ccoP subunit [K00406]
